Butanoate metabolism in Bacteroides ovatus CL03T12C18
Subsystem of AGORA2 Bacteroides ovatus CL03T12C18, a genome-scale metabolic model of Bacteroides ovatus CL03T12C18, version 2.01. It holds 3 reactions and 6 genes.

1. acetoin dehydrogenase complex, EC 2.3.1.190
   (R)-Acetoin + CoA + NAD+ <-> Acetaldehyde + Acetyl-CoA + H+ + NADH  (cytosol)
   Genes: HMPREF1070_RS13940 and HMPREF1070_RS13925 and HMPREF1070_RS13925 and HMPREF1070_RS13930

2. Butyrate kinase, reversible, EC 2.7.2.7
   ATP + Butyrate <-> ADP + Butanoyl phosphate  (cytosol)
   Genes: HMPREF1070_RS02355 or WP_004327132.1

3. Phosphate butyryltransferase (EC 2.3.1.19)
   Butanoyl-CoA + phosphate <-> Butanoyl phosphate + CoA  (cytosol)
   Genes: HMPREF1070_RS02350